Bacteroidales_Bacterium_REF_RAST.mdl (vicru93/Community-scale-metabolic-modelling-in-AD): Transport
Organism: Bacteroidales bacterium
25 reactions and 25 genes.
The model file names no subsystems; reactions are grouped by the subsystem or pathway that their identifiers have in BiGG, VMH, KEGG or MetaCyc, so a group may be only a fragment of its pathway.

reaction | equation | compartment | EC | gene rule | PMID
Lead (Pb+2) ABC transporter | H2O [cytosol] + ATP [cytosol] + Pb [cytosol] -> ADP [cytosol] + Phosphate [cytosol] + H+ [cytosol] + Pb [extracellular space] | several | - | Bacteroidales_Bacterium_REF_RAST.CDS.1581 and Bacteroidales_Bacterium_REF_RAST.CDS.1418 | -
phosphate ABC transporter permease protein | PPi [cytosol] + H+ [cytosol] -> PPi [extracellular space] + H+ [extracellular space] | several | - | Bacteroidales_Bacterium_REF_RAST.CDS.802_mRNA and Bacteroidales_Bacterium_REF_RAST.CDS.802 | -
Copper transport via ABC system | H2O [cytosol] + ATP [cytosol] + Cu2+ [extracellular space] -> ADP [cytosol] + Phosphate [cytosol] + Cu2+ [cytosol] + H+ [cytosol] | several | - | Bacteroidales_Bacterium_REF_RAST.CDS.1581 and Bacteroidales_Bacterium_REF_RAST.CDS.1418 | -
oligopeptide-transporting ATPase | H2O [cytosol] + ATP [cytosol] + Cys-Gly [extracellular space] -> ADP [cytosol] + Phosphate [cytosol] + H+ [cytosol] + Cys-Gly [cytosol] | several | 3.6.3.23 | Bacteroidales_Bacterium_REF_RAST.CDS.31 and Bacteroidales_Bacterium_REF_RAST.CDS.1463 | -
phosphate-transporting ATPase | H2O [cytosol] + ATP [cytosol] + Phosphate [extracellular space] -> ADP [cytosol] + 2 Phosphate [cytosol] + H+ [cytosol] | several | 3.6.3.27, 7.3.2.1 | Bacteroidales_Bacterium_REF_RAST.CDS.1956_mRNA and Bacteroidales_Bacterium_REF_RAST.CDS.1954 and Bacteroidales_Bacterium_REF_RAST.CDS.1955 and Bacteroidales_Bacterium_REF_RAST.CDS.1586 and Bacteroidales_Bacterium_REF_RAST.CDS.1585 and Bacteroidales_Bacterium_REF_RAST.CDS.1955_mRNA and Bacteroidales_Bacterium_REF_RAST.CDS.1956 and Bacteroidales_Bacterium_REF_RAST.CDS.1954_mRNA and Bacteroidales_Bacterium_REF_RAST.CDS.1586_mRNA and Bacteroidales_Bacterium_REF_RAST.CDS.1585_mRNA | -
Gly-Cys ABC transporters | H2O [cytosol] + ATP [cytosol] + Gly-Cys [extracellular space] -> ADP [cytosol] + Phosphate [cytosol] + H+ [cytosol] + Gly-Cys [cytosol] | several | 3.A.1.5.- | Bacteroidales_Bacterium_REF_RAST.CDS.315 | -
cadminum transport out via antiport | H+ [extracellular space] + K+ [extracellular space] + Cd2+ [cytosol] <-> H+ [cytosol] + K+ [cytosol] + Cd2+ [extracellular space] | several | - | Bacteroidales_Bacterium_REF_RAST.CDS.1493 and Bacteroidales_Bacterium_REF_RAST.CDS.1493_mRNA | -
phosphate transport in/out via three Na+ symporter | Phosphate [extracellular space] + 3 Na+ [extracellular space] -> Phosphate [cytosol] + 3 Na+ [cytosol] | several | 2.A.58.-.- | Bacteroidales_Bacterium_REF_RAST.CDS.836_mRNA and Bacteroidales_Bacterium_REF_RAST.CDS.836 | -
TRANS-RXN-213.ce | Formate [cytosol] + Oxalate [extracellular space] <-> Formate [extracellular space] + Oxalate [cytosol] | several | - | Bacteroidales_Bacterium_REF_RAST.CDS.1984 and Bacteroidales_Bacterium_REF_RAST.CDS.1984_mRNA | -
Tetrathionate transport in via proton symport | H+ [extracellular space] + Tetrathionate [extracellular space] <-> H+ [cytosol] + Tetrathionate [cytosol] | several | - | - | -
ATP phosphohydrolase (ferric-ion-transporting) | H2O [cytosol] + ATP [cytosol] + fe3 [extracellular space] -> ADP [cytosol] + Phosphate [cytosol] + H+ [cytosol] + fe3 [cytosol] | several | 3.6.3.30 | - | -
hydrogen transport via diffusion (extracellular to periplasm) | H2 [cytosol] <-> H2 [extracellular space] | several | - | - | -
D-lactate transport via proton symport (periplasm) | H+ [extracellular space] + D-Lactate [extracellular space] <-> H+ [cytosol] + D-Lactate [cytosol] | several | - | - | -
Glutathione transport via proton symport | GSH [extracellular space] + H+ [extracellular space] -> GSH [cytosol] + H+ [cytosol] | several | - | - | -
Hexadecanoate transport via proton symport | H+ [extracellular space] + Palmitate [extracellular space] -> H+ [cytosol] + Palmitate [cytosol] | several | - | - | -
riboflavin transport in via proton symport | H+ [extracellular space] + Riboflavin [extracellular space] -> H+ [cytosol] + Riboflavin [cytosol] | several | - | - | -
L-tryptophan transport in via proton symport | L-Tryptophan [extracellular space] + H+ [extracellular space] -> L-Tryptophan [cytosol] + H+ [cytosol] | several | 2.A.3.1.- | - | -
sulfate-transporting ATPase | H2O [cytosol] + ATP [cytosol] + Sulfate [extracellular space] -> ADP [cytosol] + Phosphate [cytosol] + Sulfate [cytosol] + H+ [cytosol] | several | 3.6.3.25 | - | -
NADH dehydrogenase (ubiquinone-8 & 4 protons) | NAD [cytosol] + 4 H+ [extracellular space] + Ubiquinol-8 [cytosol] -> NADH [cytosol] + 5 H+ [cytosol] + Ubiquinone-8 [cytosol] | several | 1.6.5.3 | - | -
ABC-type manganese permease complex | H2O [cytosol] + ATP [cytosol] + Mn2+ [extracellular space] -> ADP [cytosol] + Phosphate [cytosol] + Mn2+ [cytosol] + H+ [cytosol] | several | 3.6.3.35 | - | -
citrate-Ca2+:H+ symporter | Ca2+ [extracellular space] + H+ [extracellular space] + Citrate [extracellular space] -> Ca2+ [cytosol] + H+ [cytosol] + Citrate [cytosol] | several | - | - | -
folate transport via proton simport | H+ [extracellular space] + Folate [extracellular space] -> H+ [cytosol] + Folate [cytosol] | several | - | - | -
GMP transport via proton symport | H+ [extracellular space] + GMP [extracellular space] -> H+ [cytosol] + GMP [cytosol] | several | - | - | -
ZN2t4 | Zn2+ [cytosol] + H+ [extracellular space] + K+ [extracellular space] <-> Zn2+ [extracellular space] + H+ [cytosol] + K+ [cytosol] | several | - | Bacteroidales_Bacterium_REF_RAST.CDS.1493 and Bacteroidales_Bacterium_REF_RAST.CDS.1493_mRNA | -
Zn2+:proton symport | Zn2+ [extracellular space] + H+ [extracellular space] -> Zn2+ [cytosol] + H+ [cytosol] | several | - | Bacteroidales_Bacterium_REF_RAST.CDS.48_mRNA and Bacteroidales_Bacterium_REF_RAST.CDS.48 | -

Genes: Bacteroidales_Bacterium_REF_RAST.CDS.1581, Bacteroidales_Bacterium_REF_RAST.CDS.1418, Bacteroidales_Bacterium_REF_RAST.CDS.802_mRNA, Bacteroidales_Bacterium_REF_RAST.CDS.802, Bacteroidales_Bacterium_REF_RAST.CDS.31, Bacteroidales_Bacterium_REF_RAST.CDS.1463, Bacteroidales_Bacterium_REF_RAST.CDS.1956_mRNA, Bacteroidales_Bacterium_REF_RAST.CDS.1954, Bacteroidales_Bacterium_REF_RAST.CDS.1955, Bacteroidales_Bacterium_REF_RAST.CDS.1586, Bacteroidales_Bacterium_REF_RAST.CDS.1585, Bacteroidales_Bacterium_REF_RAST.CDS.1955_mRNA, Bacteroidales_Bacterium_REF_RAST.CDS.1956, Bacteroidales_Bacterium_REF_RAST.CDS.1954_mRNA, Bacteroidales_Bacterium_REF_RAST.CDS.1586_mRNA, Bacteroidales_Bacterium_REF_RAST.CDS.1585_mRNA, Bacteroidales_Bacterium_REF_RAST.CDS.315, Bacteroidales_Bacterium_REF_RAST.CDS.1493, Bacteroidales_Bacterium_REF_RAST.CDS.1493_mRNA, Bacteroidales_Bacterium_REF_RAST.CDS.836_mRNA, Bacteroidales_Bacterium_REF_RAST.CDS.836, Bacteroidales_Bacterium_REF_RAST.CDS.1984, Bacteroidales_Bacterium_REF_RAST.CDS.1984_mRNA, Bacteroidales_Bacterium_REF_RAST.CDS.48_mRNA, Bacteroidales_Bacterium_REF_RAST.CDS.48